# Valine, leucine and isoleucine biosynthesis - Halorubrum sp. CBA1229
KEGG pathway halq00290
Organism: Halorubrum sp. CBA1229 (Prokaryotes > Archaea > Methanobacteriota > Halorubrum)
Genes are placed on KEGG's reference pathway by orthology. The organism may not use every step.
Class: Metabolism > Amino acid metabolism

Valine/isoleucine biosynthesis, pyruvate => valine / 2-oxobutanoate => isoleucine (module M00019, complete in this genome)
(1) Pyruvate => (S)-2-Acetolactate. (S)-2-Acetolactate + CO2 <=> 2 Pyruvate (R00226, EC 2.2.1.6). Catalysed by acetolactate synthase I/II/III large subunit: ilvB (Hrr1229_001955), Hrr1229_010835, Hrr1229_014055, Hrr1229_017390; acetolactate synthase I/III small subunit: ilvN (Hrr1229_001960).
(2) (S)-2-Acetolactate <=> 3-Hydroxy-3-methyl-2-oxobutanoic acid (R05071, EC 1.1.1.86). Catalysed by ketol-acid reductoisomerase: ilvC (Hrr1229_001965).
(3) 3-Hydroxy-3-methyl-2-oxobutanoic acid <=> (R)-2,3-Dihydroxy-3-methylbutanoate. (R)-2,3-Dihydroxy-3-methylbutanoate + NADP+ <=> 3-Hydroxy-3-methyl-2-oxobutanoic acid + NADPH + H+ (R04440, EC 1.1.1.86). Catalysed by ketol-acid reductoisomerase: ilvC.
- Alternative to steps 2-3: (S)-2-Acetolactate => (R)-2,3-Dihydroxy-3-methylbutanoate. (R)-2,3-Dihydroxy-3-methylbutanoate + NADP+ <=> (S)-2-Acetolactate + NADPH + H+ (R04439, EC 1.1.1.86). Catalysed by ketol-acid reductoisomerase: ilvC.
(4) (R)-2,3-Dihydroxy-3-methylbutanoate => 3-Methyl-2-oxobutanoic acid. (R)-2,3-Dihydroxy-3-methylbutanoate <=> 3-Methyl-2-oxobutanoic acid + H2O (R04441, EC 4.2.1.9). Catalysed by dihydroxy-acid dehydratase: ilvD (Hrr1229_015525).
(5) 3-Methyl-2-oxobutanoic acid => L-Valine. L-Valine + 2-Oxoglutarate <=> 3-Methyl-2-oxobutanoic acid + L-Glutamate (R01214, EC 2.6.1.42). Catalysed by branched-chain amino acid aminotransferase: Hrr1229_003595, Hrr1229_005865.
(6) New starting compound: 2-Oxobutanoate => (S)-2-Aceto-2-hydroxybutanoate. Pyruvate + 2-Oxobutanoate <=> (S)-2-Aceto-2-hydroxybutanoate + CO2 (R08648, EC 2.2.1.6). Catalysed by acetolactate synthase I/II/III large subunit: ilvB, Hrr1229_010835, Hrr1229_014055, Hrr1229_017390; acetolactate synthase I/III small subunit: ilvN.
(7) (S)-2-Aceto-2-hydroxybutanoate <=> (R)-3-Hydroxy-3-methyl-2-oxopentanoate (R05069, EC 1.1.1.86). Catalysed by ketol-acid reductoisomerase: ilvC.
(8) (R)-3-Hydroxy-3-methyl-2-oxopentanoate <=> (R)-2,3-Dihydroxy-3-methylpentanoate. (R)-2,3-Dihydroxy-3-methylpentanoate + NADP+ <=> (R)-3-Hydroxy-3-methyl-2-oxopentanoate + NADPH + H+ (R05068, EC 1.1.1.86). Catalysed by ketol-acid reductoisomerase: ilvC.
(9) (R)-2,3-Dihydroxy-3-methylpentanoate => (S)-3-Methyl-2-oxopentanoic acid. (R)-2,3-Dihydroxy-3-methylpentanoate <=> (S)-3-Methyl-2-oxopentanoic acid + H2O (R05070, EC 4.2.1.9). Catalysed by dihydroxy-acid dehydratase: ilvD.
(10) (S)-3-Methyl-2-oxopentanoic acid => L-Isoleucine. L-Isoleucine + 2-Oxoglutarate <=> (S)-3-Methyl-2-oxopentanoic acid + L-Glutamate (R02199, EC 2.6.1.42). Catalysed by branched-chain amino acid aminotransferase: Hrr1229_003595, Hrr1229_005865.

Isoleucine biosynthesis, pyruvate => 2-oxobutanoate (module M00535, complete in this genome)
(1) Pyruvate => (R)-2-Methylmalate. Acetyl-CoA + Pyruvate + H2O <=> (R)-2-Methylmalate + CoA (R07399, EC 2.3.3.21). Catalysed by (R)-citramalate synthase: Hrr1229_004135.
(2) (R)-2-Methylmalate => 2-Methylmaleate. (R)-2-Methylmalate <=> 2-Methylmaleate + H2O (R03896, EC 4.2.1.35). Catalysed by 3-isopropylmalate/(R)-2-methylmalate dehydratase large subunit: leuC (Hrr1229_001970); 3-isopropylmalate/(R)-2-methylmalate dehydratase small subunit: leuD (Hrr1229_001975).
(3) 2-Methylmaleate => D-erythro-3-Methylmalate. 2-Methylmaleate + H2O <=> D-erythro-3-Methylmalate (R03898, EC 4.2.1.35). Catalysed by 3-isopropylmalate/(R)-2-methylmalate dehydratase large subunit: leuC; 3-isopropylmalate/(R)-2-methylmalate dehydratase small subunit: leuD.
(4) D-erythro-3-Methylmalate => 2-Oxobutanoate. 2-Oxobutanoate + CO2 + NADH + H+ <=> D-erythro-3-Methylmalate + NAD+ (R00994, EC 1.1.1.85). Catalysed by 3-isopropylmalate dehydrogenase: Hrr1229_001980.

Leucine biosynthesis, 2-oxoisovalerate => 2-oxoisocaproate (module M00432, complete in this genome)
(1) 3-Methyl-2-oxobutanoic acid + Acetyl-CoA => alpha-Isopropylmalate. alpha-Isopropylmalate + CoA <=> Acetyl-CoA + 3-Methyl-2-oxobutanoic acid + H2O (R01213, EC 2.3.3.13). Catalysed by 2-isopropylmalate synthase: Hrr1229_001950.
(2) alpha-Isopropylmalate <=> (2R,3S)-3-Isopropylmalate. alpha-Isopropylmalate <=> 2-Isopropylmaleate + H2O (R03968, EC 4.2.1.33). Catalysed by 3-isopropylmalate/(R)-2-methylmalate dehydratase large subunit: leuC; 3-isopropylmalate/(R)-2-methylmalate dehydratase small subunit: leuD. Then: (2R,3S)-3-Isopropylmalate <=> 2-Isopropylmaleate + H2O (R04001, EC 4.2.1.33). Catalysed by 3-isopropylmalate/(R)-2-methylmalate dehydratase large subunit: leuC; 3-isopropylmalate/(R)-2-methylmalate dehydratase small subunit: leuD.
(3) (2R,3S)-3-Isopropylmalate => 4-Methyl-2-oxopentanoate. (2R,3S)-3-Isopropylmalate + NAD+ <=> (2S)-2-Isopropyl-3-oxosuccinate + NADH + H+ (R04426, EC 1.1.1.85). Catalysed by 3-isopropylmalate dehydrogenase: Hrr1229_001980. Then: 4-Methyl-2-oxopentanoate + CO2 <=> (2S)-2-Isopropyl-3-oxosuccinate (R01652). Non-enzymatic.

Further reactions
- L-Threonine => 2-Oxobutanoate. L-Threonine <=> 2-Oxobutanoate + Ammonia (R00996, EC 4.3.1.19). Catalysed by threonine dehydratase: ilvA (Hrr1229_001015), Hrr1229_004705, Hrr1229_005455.
- L-Leucine <=> 4-Methyl-2-oxopentanoate. L-Leucine + 2-Oxoglutarate <=> 4-Methyl-2-oxopentanoate + L-Glutamate (R01090, EC 2.6.1.42). Catalysed by branched-chain amino acid aminotransferase: Hrr1229_003595, Hrr1229_005865.

Modules complete in this genome
- Valine/isoleucine biosynthesis, pyruvate => valine / 2-oxobutanoate => isoleucine (M00019)
- Isoleucine biosynthesis, pyruvate => 2-oxobutanoate (M00535)
- Isoleucine biosynthesis, threonine => 2-oxobutanoate => isoleucine (M00570)
- Leucine biosynthesis, 2-oxoisovalerate => 2-oxoisocaproate (M00432)
